One subsystem of 1354.41 (emmamglass/Bacterial_Pathogens_GENRE_Database), a genome-scale metabolic model of Enterococcus hirae: 71 reactions and 78 genes.
The model file names no subsystems; reactions are grouped by the subsystem or pathway that their identifiers have in BiGG, VMH, KEGG or MetaCyc, so a group may be only a fragment of its pathway.
Gene identifiers with a prefix, such as kbs:EPA93_43445, appear to be sequence matches in KEGG and can belong to other species.

1. Deoxycytidine Triphosphate:Dna Deoxynucleotidyltransferase (Dna-Directed), EC 2.7.7.7
   PPi -> dCTP  (cytosol)
   Genes: kbs:EPA93_43445 or ehr:EHR_07955 or edu:LIU_09770 or edu:LIU_05940 or edu:LIU_09075 or ehr:EHR_04890 or ehr:EHR_01205 or cts:Ctha_0031 or ehr:EHR_07980 or ehr:EHR_12730 or aaxa:NCTC10138_00417 or cil:EG358_12800 or rrs:RoseRS_1899 or eft:M395_05575

2. dCTP nucleotidohydrolase, EC 3.6.1.12, 3.6.1.65, 3.6.1.9
   dCTP + H2O -> PPi + 2 H+ + dCMP  (cytosol)
   Genes: sulf:CAP31_09545

3. 5'-Nucleotidase (Dcmp), EC 3.1.3.-, 3.1.3.5
   dCMP + H2O -> Deoxycytidine + Phosphate  (cytosol)
   Genes: pof:GS400_16015 or cth:Cthe_2359 or pbd:PBOR_07540

4. Deoxycytidine aminohydrolase, EC 3.5.4.14, 3.5.4.5
   H2O + H+ + Deoxycytidine <-> NH3 + Deoxyuridine  (cytosol)
   Genes: dau:Daud_2046 or sagp:V193_04415 or ehr:EHR_04695

5. ATP:deoxyuridine 5'-phosphotransferase, EC 2.7.1.21
   ATP + Deoxyuridine <-> ADP + H+ + dUMP  (cytosol)
   Genes: ehr:EHR_01990

6. 5'-Nucleotidase (Dump), EC 3.1.3.5
   dUMP + H2O -> Deoxyuridine + Phosphate  (cytosol)
   Genes: pof:GS400_16015 or cth:Cthe_2359 or pbd:PBOR_07540

7. deoxyuridine:orthophosphate 2-deoxy-D-ribosyltransferase, EC 2.4.2.1, 2.4.2.23, 2.4.2.3
   Phosphate + Deoxyuridine <-> Uracil + deoxyribose-1-phosphate  (cytosol)
   Genes: ehr:EHR_04705 or ehr:EHR_04660 or ehr:EHR_04665

8. Uridine:Phosphate Alpha-D-Ribosyltransferase, EC 2.4.2.2, 2.4.2.3
   Phosphate + Uridine <-> Uracil + Ribose 1-phosphate  (cytosol)
   Genes: ehr:EHR_04705

9. UMP diphosphorylase, EC 2.4.2.9
   Uracil + PRPP -> PPi + H+ + UMP  (cytosol)
   Genes: ehr:EHR_01960 or ehr:EHR_12140

10. Rxnqt-4150, EC 3.1.3.5
   UMP + H2O -> Uridine + Phosphate  (cytosol)
   Genes: pof:GS400_16015 or pbd:PBOR_07540

11. Cytidine Deaminase, EC 3.5.4.5
   H2O + H+ + Cytidine <-> NH3 + Uridine  (cytosol)
   Genes: dau:Daud_2046 or sagp:V193_04415 or ehr:EHR_04695

12. ITP:uridine 5'-phosphotransferase, EC 2.7.1.48
   ITP + Uridine <-> H+ + IDP + UMP  (cytosol)
   Genes: ehr:EHR_03945

13. ITP:cytidine 5'-phosphotransferase, EC 2.7.1.48
   ITP + Cytidine <-> CMP + H+ + IDP  (cytosol)
   Genes: ehr:EHR_03945

14. Ump Kinase, EC 2.7.4.14, 2.7.4.22, 2.7.4.4
   ATP + H+ + UMP <-> ADP + UDP  (cytosol)
   Genes: ehr:EHR_13565 or ehr:EHR_10255

15. dUTP:uridine 5'-phosphotransferase, EC 2.7.1.48
   Uridine + dUTP <-> H+ + UMP + dUDP  (cytosol)
   Genes: ehr:EHR_03945

16. dGTP:uridine 5'-phosphotransferase, EC 2.7.1.48
   dGTP + Uridine <-> H+ + UMP + dGDP  (cytosol)
   Genes: ehr:EHR_03945

17. GTP:uridine 5'-phosphotransferase, EC 2.7.1.48
   GTP + Uridine <-> GDP + H+ + UMP  (cytosol)
   Genes: ehr:EHR_03945

18. UTP:uridine 5'-phosphotransferase, EC 2.7.1.48
   UTP + Uridine <-> UDP + H+ + UMP  (cytosol)
   Genes: ehr:EHR_03945

19. dCTP:uridine 5'-phosphotransferase, EC 2.7.1.48
   Uridine + dCTP <-> H+ + UMP + dCDP  (cytosol)
   Genes: ehr:EHR_03945

20. dTTP:uridine 5'-phosphotransferase, EC 2.7.1.48
   Uridine + TTP <-> H+ + UMP + dTDP  (cytosol)
   Genes: ehr:EHR_03945

21. ATP:uridine 5'-phosphotransferase, EC 2.7.1.48
   ATP + Uridine <-> ADP + H+ + UMP  (cytosol)
   Genes: ehr:EHR_03945

22. dATP:uridine 5'-phosphotransferase, EC 2.7.1.48
   dATP + Uridine <-> H+ + UMP + dADP  (cytosol)
   Genes: ehr:EHR_03945

23. dATP:cytidine 5'-phosphotransferase, EC 2.7.1.48
   dATP + Cytidine <-> CMP + H+ + dADP  (cytosol)
   Genes: ehr:EHR_03945

24. Dtdp Phosphotransferase, EC 2.7.4.6
   dTDP + ATP <-> ADP + TTP  (cytosol)
   Genes: ehr:EHR_01450

25. dTTP:cytidine 5'-phosphotransferase, EC 2.7.1.48
   TTP + Cytidine <-> CMP + H+ + dTDP  (cytosol)
   Genes: ehr:EHR_03945

26. Thymidylate Kinase, EC 2.7.4.12, 2.7.4.13, 2.7.4.9
   ATP + H+ + dTMP <-> ADP + dTDP  (cytosol)
   Genes: ace:Acel_1971 or ehr:EHR_07970

27. 2'-Deoxycytidine diphosphate:oxidized-thioredoxin 2'-oxidoreductase, EC 1.17.4.1
   CDP + trdrd <-> dCDP + H2O + trdox  (cytosol)
   Genes: jpo:G7058_09485 or ehr:EHR_02385 or ehr:EHR_02380 or faa:HMPREF0389_01621 or ehr:EHR_12480

28. dCDP nucleotidohydrolase, EC 3.6.1.12, 3.6.1.6
   H2O + dCDP -> Phosphate + 2 H+ + dCMP  (cytosol)
   Genes: sulf:CAP31_09545

29. Cytidylate Kinase, EC 2.7.4.14, 2.7.4.25
   ATP + H+ + dCMP <-> ADP + dCDP  (cytosol)
   Genes: ehr:EHR_13565

30. Dcdp Phosphotransferase, EC 2.7.4.6
   ATP + dCDP <-> ADP + dCTP  (cytosol)
   Genes: ehr:EHR_01450

31. dCTP:cytidine 5'-phosphotransferase, EC 2.7.1.48
   dCTP + Cytidine <-> CMP + H+ + dCDP  (cytosol)
   Genes: ehr:EHR_03945

32. Dcmp Aminohydrolase, EC 3.5.4.12
   H2O + H+ + dCMP <-> NH3 + dUMP  (cytosol)
   Genes: ehr:EHR_12745

33. 5,10-Methylenetetrahydrofolate:dUMP C-methyltransferase, EC 2.1.1.45
   5-10-Methylenetetrahydrofolate + dUMP -> dTMP + Dihydrofolate  (cytosol)
   Genes: ehr:EHR_13450

34. 5'-nucleotidase (dTMP), EC 3.1.3.35, 3.1.3.5
   dTMP + H2O -> Thymidine + Phosphate  (cytosol)
   Genes: pof:GS400_16015 or cth:Cthe_2359 or pbd:PBOR_07540

35. ATP:thymidine 5'-phosphotransferase, EC 2.7.1.21
   Thymidine + ATP <-> dTMP + ADP + H+  (cytosol)
   Genes: ehr:EHR_01990

36. Thymidine:Phosphate Deoxy-Alpha-D-Ribosyltransferase, EC 2.4.2.2, 2.4.2.4
   Phosphate + Thymidine <-> Thymine + deoxyribose-1-phosphate  (cytosol)
   Genes: ehr:EHR_04705

37. ATP:dUMP phosphotransferase, EC 2.7.4.4, 2.7.4.9
   ATP + H+ + dUMP <-> ADP + dUDP  (cytosol)
   Genes: ace:Acel_1971 or ehr:EHR_07970

38. 2'-Deoxyuridine 5'-diphosphate:oxidized-thioredoxin, EC 1.17.4.1
   UDP + trdrd <-> dUDP + H2O + trdox  (cytosol)
   Genes: jpo:G7058_09485 or ehr:EHR_02385 or ehr:EHR_02380 or faa:HMPREF0389_01621 or ehr:EHR_12480

39. Dudp Phosphotransferase, EC 2.7.4.6
   ATP + dUDP <-> ADP + dUTP  (cytosol)
   Genes: ehr:EHR_01450

40. Dutp Pyrophosphatase, EC 3.6.1.19, 3.6.1.23
   dUTP + H2O -> PPi + 2 H+ + dUMP  (cytosol)
   Genes: gct:GC56T3_0826 or ehr:EHR_05460 or ntr:B0W44_04475

41. dUTP:cytidine 5'-phosphotransferase, EC 2.7.1.48
   dUTP + Cytidine <-> CMP + H+ + dUDP  (cytosol)
   Genes: ehr:EHR_03945

42. Thioredoxin Reductase (Nadph), EC 1.6.4.5, 1.8.1.9
   trdox + NADPH + H+ <-> trdrd + NADP  (cytosol)
   Genes: goc:CXX93_12790 or kpf:IX53_09990 or sphz:E3D81_00260 or gaa:HX109_03635 or emt:CPZ25_015905 or ehr:EHR_08800 or tum:CBW65_01530

43. dGTP:cytidine 5'-phosphotransferase, EC 2.7.1.48
   dGTP + Cytidine <-> CMP + H+ + dGDP  (cytosol)
   Genes: ehr:EHR_03945

44. Cytidine:orthophosphate alpha-D-ribosyltransferase, EC 2.4.2.2
   Cytosine + Ribose 1-phosphate -> Phosphate + Cytidine  (cytosol)
   Genes: ehr:EHR_04705

45. UTP:cytidine 5'-phosphotransferase, EC 2.7.1.48
   UTP + Cytidine <-> UDP + CMP + H+  (cytosol)
   Genes: ehr:EHR_03945

46. ATP:cytidine 5'-phosphotransferase, EC 2.7.1.-, 2.7.1.213, 2.7.1.48
   ATP + Cytidine <-> ADP + CMP + H+  (cytosol)
   Genes: ehr:EHR_03945

47. GTP:cytidine 5'-phosphotransferase, EC 2.7.1.-, 2.7.1.48
   GTP + Cytidine <-> GDP + CMP + H+  (cytosol)
   Genes: ehr:EHR_03945

48. Deoxythymidine Triphosphate:Dna Deoxynucleotidyltransferase (Dna-Directed), EC 2.7.7.7
   PPi -> TTP  (cytosol)
   Genes: kbs:EPA93_43445 or ehr:EHR_07955 or edu:LIU_09770 or edu:LIU_05940 or edu:LIU_09075 or ehr:EHR_04890 or ehr:EHR_01205 or cts:Ctha_0031 or ehr:EHR_07980 or ehr:EHR_12730 or aaxa:NCTC10138_00417 or cil:EG358_12800 or rrs:RoseRS_1899 or eft:M395_05575

49. Cytidine-5'-Monophosphate Phosphohydrolase, EC 3.1.3.5, 3.1.3.91
   CMP + H2O -> Cytidine + Phosphate  (cytosol)
   Genes: pof:GS400_16015 or pbd:PBOR_07540

50. OPRT, EC 2.4.2.10
   Orotidylic acid + PPi + H+ <-> PRPP + Orotate  (cytosol)
   Genes: ehr:EHR_12095

51. (S)-Dihydroorotate:Nad+ Oxidoreductase, EC 1.3.1.14, 1.3.3.2
   NAD + S-Dihydroorotate <-> Orotate + NADH + H+  (cytosol)
   Genes: mmh:Mmah_1462 or ehr:EHR_12105 or tsu:Tresu_2513 or metz:METMT2_1214

52. CARBPSYN-RXN, EC 6.3.5.5
   H2O + 2 ATP + L-Glutamine + H2CO3 -> 2 ADP + Phosphate + L-Glutamate + 2 H+ + Carbamoylphosphate  (cytosol)
   Genes: nfn:NFRAN_0026 or ehr:EHR_12120 or haxi:HAALTHF_04080n or ehr:EHR_12115

53. ASPCARBTRANS-RXN, EC 2.1.3.2
   L-Aspartate + Carbamoylphosphate -> Phosphate + H+ + N-Carbamoyl-L-aspartate  (cytosol)
   Genes: smag:AN936_04810 or ehr:EHR_12130

54. Dihydroorotase, EC 3.5.2.3
   N-Carbamoyl-L-aspartate + H+ <-> S-Dihydroorotate + H2O  (cytosol)
   Genes: fpla:A4U99_10170 or ehr:EHR_01550 or ehr:EHR_12125

55. Dihydroorotate Dehydrogenase (Ambiguous), EC 1.3.3.1, 1.3.98.1
   O2 + S-Dihydroorotate -> H2O2 + Orotate  (cytosol)
   Genes: ehr:EHR_11760

56. Cytidylate Kinase, EC 2.7.4.14, 2.7.4.25
   ATP + CMP + H+ <-> ADP + CDP  (cytosol)
   Genes: ehr:EHR_13565

57. ATP:CDP phosphotransferase, EC 2.7.4.6
   ATP + CDP <-> ADP + CTP  (cytosol)
   Genes: ehr:EHR_01450

58. UTP:RNA uridylyltransferase, EC 2.7.7.48, 2.7.7.52, 2.7.7.6
   PPi -> UTP  (cytosol)
   Genes: coo:CCU_27490 or ehr:EHR_05190 or ehr:EHR_05665 or ehr:EHR_08320 or ehr:EHR_04430 or ehr:EHR_05195

59. ATP:UDP phosphotransferase, EC 2.7.4.6
   ATP + UDP <-> ADP + UTP  (cytosol)
   Genes: ehr:EHR_01450

60. CTP synthase, EC 6.3.4.2
   H2O + ATP + L-Glutamine + UTP -> ADP + Phosphate + L-Glutamate + CTP + 2 H+  (cytosol)
   Genes: ehr:EHR_07865

61. Utp:Ammonia Ligase (Adp-Forming), EC 6.3.4.2
   ATP + NH3 + UTP -> ADP + Phosphate + CTP + 2 H+  (cytosol)
   Genes: ehr:EHR_07865

62. Ctp:Rna Cytidylyltransferase (Dna-Directed), EC 2.7.7.48, 2.7.7.6
   PPi -> CTP  (cytosol)
   Genes: coo:CCU_27490 or ehr:EHR_05190 or ehr:EHR_05665 or ehr:EHR_08320 or ehr:EHR_04430 or ehr:EHR_05195

63. Polyribonucleotide:Phosphate Uridylyltransferase, EC 2.7.7.8
   Phosphate -> UDP  (cytosol)
   Genes: ehr:EHR_04000 or lua:D4A81_06535 or rmr:Rmar_1314

64. Polyribonucleotide:Phosphate Cytidylyltransferase, EC 2.7.7.8
   Phosphate -> CDP  (cytosol)
   Genes: ehr:EHR_04000 or lua:D4A81_06535 or rmr:Rmar_1314

65. 2',3'-Cyclic UMP 3'-nucleotidohydrolase, EC 3.1.4.16
   2',3'-Cyclic UMP + H2O <-> 3'-UMP + H+  (cytosol)
   Genes: ehr:EHR_01475

66. 3'-nucleotidase (3'-UMP), EC 3.1.3.6
   H2O + 3'-UMP -> Phosphate + Uridine  (cytosol)
   Genes: ehr:EHR_01475

67. 2',3'-Cyclic CMP 3'-nucleotidohydrolase, EC 3.1.4.16
   2',3'-Cyclic CMP + H2O <-> 3'-CMP + H+  (cytosol)
   Genes: ehr:EHR_01475

68. 3'-nucleotidase (3'-cMP), EC 3.1.3.6
   H2O + 3'-CMP -> Phosphate + Cytidine  (cytosol)
   Genes: ehr:EHR_01475

69. Atp:2'-Deoxy-5-Hydroxymethylcytidine-5'-Diphosphate Phosphotransferase, EC 2.7.4.6
   2'-Deoxy-5-hydroxymethylcytidine-5'-diphosphate + ATP <-> 2'-Deoxy-5-hydroxymethylcytidine-5'-triphosphate + ADP  (cytosol)
   Genes: ehr:EHR_01450

70. Cytidine-5'-Monophosphate Phosphoribohydrolase, EC 3.2.2.10
   H2O + CMP <-> Cytosine + alpha-D-Ribose 5-phosphate  (cytosol)
   Genes: plq:AA042_00860

71. ODCase, EC 4.1.1.23
   H+ + Orotidylic acid -> CO2 + UMP  (cytosol)
   Genes: ehr:EHR_12100

Genes: fpla:A4U99_10170, ehr:EHR_01550, ehr:EHR_12125, goc:CXX93_12790, kpf:IX53_09990, sphz:E3D81_00260, gaa:HX109_03635, emt:CPZ25_015905, ehr:EHR_08800, tum:CBW65_01530, mmh:Mmah_1462, ehr:EHR_12105, tsu:Tresu_2513, metz:METMT2_1214, kbs:EPA93_43445, ehr:EHR_07955, edu:LIU_09770, edu:LIU_05940, edu:LIU_09075, ehr:EHR_04890, ehr:EHR_01205, cts:Ctha_0031, ehr:EHR_07980, ehr:EHR_12730, aaxa:NCTC10138_00417, cil:EG358_12800, rrs:RoseRS_1899, eft:M395_05575, pof:GS400_16015, cth:Cthe_2359, pbd:PBOR_07540, gct:GC56T3_0826, ehr:EHR_05460, ntr:B0W44_04475, jpo:G7058_09485, ehr:EHR_02385, ehr:EHR_02380, faa:HMPREF0389_01621, ehr:EHR_12480, ehr:EHR_01990, sulf:CAP31_09545, ehr:EHR_12095, nfn:NFRAN_0026, ehr:EHR_12120, haxi:HAALTHF_04080n, ehr:EHR_12115, ehr:EHR_13565, ehr:EHR_10255, coo:CCU_27490, ehr:EHR_05190, ehr:EHR_05665, ehr:EHR_08320, ehr:EHR_04430, ehr:EHR_05195, ehr:EHR_04705, ehr:EHR_04660, ehr:EHR_04665, ehr:EHR_01960, ehr:EHR_12140, ehr:EHR_13450, ehr:EHR_04000, lua:D4A81_06535, rmr:Rmar_1314, ehr:EHR_12745, smag:AN936_04810, ehr:EHR_12130, ehr:EHR_01475, dau:Daud_2046, sagp:V193_04415, ehr:EHR_04695, ehr:EHR_01450, plq:AA042_00860, ace:Acel_1971, ehr:EHR_07970, ehr:EHR_03945, ehr:EHR_11760, ehr:EHR_12100, ehr:EHR_07865

Subsystem: Pyrimidine metabolism